One subsystem of universal_model (complicatedZ/CGP), a genome-scale metabolic model of an organism or community that the file does not name: 3 reactions and 4 genes.

- Water + Isochorismate → Pyruvate + 2,3-Dihydro-2,3-dihydroxybenzoate in the cytosol. isochorismatase (EC 3.3.2.1), encoded by DJ41_RS10295. MetaNetX MNXR74013.
- Nicotinamide adenine dinucleotide + 2,3-Dihydro-2,3-dihydroxybenzoate ⇌ proton + Nicotinamide adenine dinucleotide - reduced + 2,3-Dihydroxybenzoate in the cytosol. 2,3-dihydro-2,3-dihydroxybenzoate dehydrogenase (EC 1.3.1.28), encoded by g.23271.CDS.252 or g.23271.CDS.3283. MetaNetX MNXR70838.
- Isochorismate → Pyruvate + Salicylic acid, o-Hydroxybenzoic acid in the cytosol. Isochorismate pyruvate-lyase (salicylate-forming) (EC 4.1.99.-), encoded by Bacillus_subtilis_B_1__.RAST.CDS.2058. MetaNetX MNXR9228.

Genes: DJ41_RS10295, Bacillus_subtilis_B_1__.RAST.CDS.2058, g.23271.CDS.252, g.23271.CDS.3283

Subsystem: Biosynthesis of siderophore group nonribosomal peptides